# Cardiolipin Biosynthesis CL(14:0/16:1(9Z)/16:1(9Z)/18:2(9Z,12Z)) (SMP0096618, PW097641)

Organism: Drosophila melanogaster
Category: Metabolite Pathway / Metabolic

## Summary
Cardiolipin (CL) is an important component of the inner mitochondrial membrane where it constitutes about 20% of the total lipid composition. It is essential for the optimal function of numerous enzymes that are involved in mitochondrial energy metabolism (Wikipedia). Cardiolipin biosynthesis occurs mainly in the mitochondria, but there also exists an alternative synthesis route for CDP-diacylglycerol that takes place in the endoplasmic reticulum. This second route may supplement this pathway. All membrane-localized enzymes are coloured dark green in the image. First, dihydroxyacetone phosphate (or glycerone phosphate) from glycolysis is used by the cytosolic enzyme glycerol-3-phosphate dehydrogenase [NAD(+)] to synthesize sn-glycerol 3-phosphate. Second, the mitochondrial outer membrane enzyme glycerol-3-phosphate acyltransferase esterifies an acyl-group to the sn-1 position of sn-glycerol 3-phosphate to form 1-acyl-sn-glycerol 3-phosphate (lysophosphatidic acid or LPA). Third, the enzyme 1-acyl-sn-glycerol-3-phosphate acyltransferase converts LPA into phosphatidic acid (PA or 1,2-diacyl-sn-glycerol 3-phosphate) by esterifying an acyl-group to the sn-2 position of the glycerol backbone. PA is then transferred to the inner mitochondrial membrane to continue cardiolipin synthesis. Fourth, magnesium-dependent phosphatidate cytidylyltransferase catalyzes the conversion of PA into CDP-diacylglycerol. Fifth, CDP-diacylglycerol--glycerol-3-phosphate 3-phosphatidyltransferase synthesizes phosphatidylglycerophosphate (PGP). Sixth, phosphatidylglycerophosphatase and protein-tyrosine phosphatase dephosphorylates PGP to form phosphatidylglycerol (PG). Last, cardiolipin synthase catalyzes the synthesis of cardiolipin by transferring a phosphatidyl group from a second CDP-diacylglycerol to PG. It requires a divalent metal cation cofactor.

## Reactions
1. NADH + Dihydroxyacetone phosphate + Hydrogen Ion => NAD + Glycerol 3-phosphate; enzyme: Glycerol-3-phosphate dehydrogenase [NAD(+)], cytoplasmic (Gpdh)
2. Tetradecanoyl-CoA + Glycerol 3-phosphate => Coenzyme A + LPA(14:0/0:0); enzyme: BcDNA.GH07066 (mino)
3. LPA(14:0/0:0) + Palmitoleyl-CoA => Coenzyme A + PA(14:0/16:1(9Z)); enzyme: 1-acyl-sn-glycerol-3-phosphate acyltransferase (Agpat1)
4. Transport: PA(14:0/16:1(9Z)) [Mitochondrial Outer Membrane] => PA(14:0/16:1(9Z)) [Mitochondrial Inner Membrane]
5. Cytidine triphosphate + PA(14:0/16:1(9Z)) => CDP-DG(14:0/16:1(9Z)) + Pyrophosphate; enzyme: Phosphatidate cytidylyltransferase (CdsA-RA); EC 2.7.7.41
6. CDP-DG(14:0/16:1(9Z)) + Glycerol 3-phosphate => Cytidine monophosphate + PGP(14:0/16:1(9Z)); enzyme: CDP-diacylglycerol--glycerol-3-phosphate 3-phosphatidyltransferase (PL D); EC 2.7.8.5
7. Water + PGP(14:0/16:1(9Z)) => PG(14:0/16:1(9Z)) + Phosphate; enzyme: Phosphatidylglycerophosphatase and protein-tyrosine phosphatase 1 (PTPMT1)
8. PG(14:0/16:1(9Z)) + CDP-DG(16:1(9Z)/18:2(9Z,12Z)) => Cytidine monophosphate + CL(14:0/16:1(9Z)/16:1(9Z)/18:2(9Z,12Z)); enzyme: Probable cardiolipin synthase (CMP-forming) (CLS)

## Linked pathways
Glycolysis via Dihydroxyacetone phosphate

## Proteins
Phosphatidate cytidylyltransferase (CdsA-RA, B6IDT4); BcDNA.GH07066 (mino, Q9Y137); 1-acyl-sn-glycerol-3-phosphate acyltransferase (Agpat1, Q9VYJ4); Glycerol-3-phosphate dehydrogenase [NAD(+)], cytoplasmic (Gpdh, Q9VML0); CDP-diacylglycerol--glycerol-3-phosphate 3-phosphatidyltransferase (PL D, Q9VE36); Phosphatidylglycerophosphatase and protein-tyrosine phosphatase 1 (PTPMT1, Q9VCI6); Probable cardiolipin synthase (CMP-forming) (CLS, Q9VBN4)

## Metabolites
CDP-DG(14:0/16:1(9Z)); CDP-DG(16:1(9Z)/18:2(9Z,12Z)); CL(14:0/16:1(9Z)/16:1(9Z)/18:2(9Z,12Z)); Coenzyme A; Cytidine monophosphate; Cytidine triphosphate; Dihydroxyacetone phosphate; Glycerol 3-phosphate; Hydrogen Ion; LPA(14:0/0:0); NAD; NADH; PA(14:0/16:1(9Z)); PG(14:0/16:1(9Z)); PGP(14:0/16:1(9Z)); Palmitoleyl-CoA; Phosphate; Pyrophosphate; Tetradecanoyl-CoA; Water

## References
PMID 21676256, PMID 22409430, PMID 21985965, PMID 10731132, PMID 12537568, PMID 12537572